Path2Models BMID000000142306: Penicillin and cephalosporin biosynthesis
Organism: Sinorhizobium meliloti (strain SM11)
1 reaction and 1 gene.
The model assigns no subsystems; reactions are grouped by the KEGG pathway of their KEGG reaction, so a group may be only a fragment of its pathway. Arrows are two-way because the pipeline did not curate directions.

1. Penicillin hydrolase, EC 3.5.2.6
   H2O + penicillin <=> penicilloic acid  (intracellular)
   Genes: SM11_pD0560
   KEGG R06363